Purine synthesis in Enterococcus faecalis ATCC 4200
Subsystem of AGORA2 Enterococcus faecalis ATCC 4200, a genome-scale metabolic model of Enterococcus faecalis ATCC 4200, version 2.01. It holds 11 reactions and 14 genes.

1. adenylsuccinate lyase (ADSL1r), EC 4.3.2.2
   N6-(1,2-Dicarboxyethyl)-AMP ⇌ AMP + Fumarate  (cytosol)
   Genes: (EFDG_RS08345 or WP_002356808.1) or (EFDG_RS08345 or WP_002356808.1)

2. adenylosuccinate lyase (ADSL2r), EC 4.3.2.2
   (S)-2-[5-Amino-1-(5-phospho-D-ribosyl)imidazole-4-carboxamido]succinate ⇌ 5-Amino-1-(5-Phospho-D-ribosyl)imidazole-4-carboxamide + Fumarate  (cytosol)
   Genes: (WP_002356808.1 or EFDG_RS08345) or (EFDG_RS08345 or WP_002356808.1)

3. Phosphoribosylaminoimidazolecarboxamide Formyltransferase (AICART), EC 2.1.2.3
   10-Formyltetrahydrofolate + 5-Amino-1-(5-Phospho-D-ribosyl)imidazole-4-carboxamide ⇌ 5-Formamido-1-(5-phospho-D-ribosyl)imidazole-4-carboxamide + 5,6,7,8-Tetrahydrofolate  (cytosol)
   Genes: 565642.4.2196_12.peg

4. IMP Cyclohydrolase (IMPC), EC 2.1.2.3, 3.5.4.10
   H2O + IMP ⇌ 5-Formamido-1-(5-phospho-D-ribosyl)imidazole-4-carboxamide  (cytosol)
   Genes: 565642.4.2196_12.peg

5. Glutamine Phosphoribosyldiphosphate Amidotransferase (GLUPRT), EC 2.4.2.14
   L-glutamine + H2O + 5-Phospho-alpha-D-ribose 1-diphosphate → L-glutamate + Diphosphate + 5-Phospho-beta-D-ribosylamine  (cytosol)
   Genes: 565642.4.2199.peg

6. phosphoribosylglycinamide synthetase (PRAGS), EC 6.3.4.13
   ATP + Glycine + 5-Phospho-beta-D-ribosylamine → ADP + N1-(5-Phospho-D-ribosyl)glycinamide + H+ + phosphate  (cytosol)
   Genes: 565642.4.2195.peg

7. phosphoribosylglycinamide formyltransferase, irreversible (GARFTi), EC 2.1.2.2
   10-Formyltetrahydrofolate + N1-(5-Phospho-D-ribosyl)glycinamide → N2-Formyl-N1-(5-phospho-D-ribosyl)glycinamide + H+ + 5,6,7,8-Tetrahydrofolate  (cytosol)
   Genes: 565642.4.2197_3.peg

8. Phosphoribosylformylglycinamidine Synthase (PRFGS), EC 6.3.5.3
   ATP + N2-Formyl-N1-(5-phospho-D-ribosyl)glycinamide + L-glutamine + H2O → ADP + 2-(Formamido)-N1-(5-phospho-D-ribosyl)acetamidine + L-glutamate + H+ + phosphate  (cytosol)
   Genes: 565642.4.2200_5.peg or 565642.4.2201_6.peg or 565642.4.2202_7.peg

9. phosphoribosylaminoimidazole synthase (PRAIS), EC 6.3.3.1
   ATP + 2-(Formamido)-N1-(5-phospho-D-ribosyl)acetamidine → ADP + 5-amino-1-(5-phospho-D-ribosyl)imidazole + 2 H+ + phosphate  (cytosol)
   Genes: 565642.4.2198_8.peg

10. Phosphoribosylaminoimidazole carboxylase (AIRC4), EC 4.1.1.21
   5-amino-1-(5-phospho-D-ribosyl)imidazole + ATP + Bicarbonate → 5-amino-1-(5-phospho-D-ribosyl)imidazole-4-carboxylate + ADP + H+ + phosphate  (cytosol)
   Genes: 565642.4.2204_9.peg or 565642.4.2205_22.peg or 565642.4.493_9.peg

11. phosphoribosylaminoimidazolesuccinocarboxamide synthase (PRASCSi), EC 6.3.2.6
   5-amino-1-(5-phospho-D-ribosyl)imidazole-4-carboxylate + L-aspartate + ATP → (S)-2-[5-Amino-1-(5-phospho-D-ribosyl)imidazole-4-carboxamido]succinate + ADP + H+ + phosphate  (cytosol)
   Genes: 565642.4.2203_10.peg

Genes: EFDG_RS08345, WP_002356808.1, 565642.4.2196_12.peg, 565642.4.2204_9.peg, 565642.4.2205_22.peg, 565642.4.493_9.peg, 565642.4.2197_3.peg, 565642.4.2199.peg, 565642.4.2195.peg, 565642.4.2198_8.peg, 565642.4.2203_10.peg, 565642.4.2200_5.peg, 565642.4.2201_6.peg, 565642.4.2202_7.peg